1423802.4 (emmamglass/ProbioticsAndWomensHealth): Aminobenzoate degradation
Organism: Lentilactobacillus senioris DSM 24302 = JCM 17472
5 reactions and 6 genes.
The model file names no subsystems; reactions are grouped by the subsystem or pathway that their identifiers have in BiGG, VMH, KEGG or MetaCyc, so a group may be only a fragment of its pathway.
Gene identifiers with a prefix, such as lagg:B0E33_10030, appear to be sequence matches in KEGG and can belong to other species.

1. Acylamide aminohydrolase (rxn03869_c), EC 3.5.1.4
   Benzamide + H2O → Benzoate + NH3  (cytosol)
   Genes: lagg:B0E33_10030 or vei:Veis_0353 or lgn:ABM34_06705

2. 4-Nitrophenylphosphatase (rxn27618_c), EC 3.1.3.1, 3.1.3.2, 3.1.3.41
   4-Nitrophenyl phosphate + H2O ⇌ PNP + Phosphate  (cytosol)
   Genes: lkf:DNL43_09280

3. Benzoyl phosphate phosphohydrolase (rxn01034_c), EC 3.6.1.7
   Benzoyl phosphate + H2O → Phosphate + H+ + Benzoate  (cytosol)
   Genes: lpar:FAM21731_02276

4. nitrosobenzene:NADP+ oxidoreductase (rxn31962_c), EC 1.7.1.-
   Nitrobenzol + NADPH + H+ ⇌ Nitrosobenzene + H2O + NADP  (cytosol)
   Genes: ag:AAK26512

5. hydroxylaminobenzene:NADP+ oxidoreductase (rxn32220_c), EC 1.7.1.-
   NADPH + H+ + Nitrosobenzene ⇌ N-Hydroxyarylamine + NADP  (cytosol)
   Genes: ag:AAK26512